A KEGG organism pathway
Organism: Alkalihalobacillus sp. AL-G (Prokaryotes > Bacteria > Bacilli > Alkalihalobacillus)
Projected from a reference pathway through KEGG orthologs, so not all of it need apply to this organism.
Only part of this genome's gene assignments is listed here. (part 2 of 5)

Reaction sequence 11 (genes listed for only part of it):
7. 1-Hydroxy-2-methyl-2-butenyl 4-diphosphate <=> Isopentenyl diphosphate. Reaction R05884.
8. Isopentenyl diphosphate <=> Dimethylallyl diphosphate (R01123, EC 5.3.3.2). Catalysed by isopentenyl-diphosphate Delta-isomerase: fni (MOJ78_10430).

Reaction sequence 12 (genes listed for only part of it):
1. Phosphoenolpyruvate + D-Erythrose 4-phosphate <=> 2-Dehydro-3-deoxy-D-arabino-heptonate 7-phosphate. Phosphoenolpyruvate + D-Erythrose 4-phosphate + H2O <=> 2-Dehydro-3-deoxy-D-arabino-heptonate 7-phosphate + Orthophosphate (R01826, EC 2.5.1.54). Catalysed by 3-deoxy-7-phosphoheptulonate synthase / chorismate mutase: MOJ78_00095, MOJ78_15430.
2. 2-Dehydro-3-deoxy-D-arabino-heptonate 7-phosphate <=> 3-Dehydroquinate. 2-Dehydro-3-deoxy-D-arabino-heptonate 7-phosphate <=> 3-Dehydroquinate + Orthophosphate (R03083, EC 4.2.3.4). Catalysed by 3-dehydroquinate synthase: aroB (MOJ78_12325).
3. 3-Dehydroquinate <=> 3-Dehydroshikimate. 3-Dehydroquinate <=> 3-Dehydroshikimate + H2O (R03084, EC 4.2.1.10). Catalysed by 3-dehydroquinate dehydratase II: aroQ (MOJ78_13290).
4. 3-Dehydroshikimate <=> Shikimate. Shikimate + NADP+ <=> 3-Dehydroshikimate + NADPH + H+ (R02413, EC 1.1.1.25). Catalysed by shikimate dehydrogenase: aroE (MOJ78_14115).
5. Shikimate <=> Shikimate 3-phosphate. Reaction R02412.
6. Shikimate 3-phosphate <=> 5-O-(1-Carboxyvinyl)-3-phosphoshikimate. Phosphoenolpyruvate + Shikimate 3-phosphate <=> Orthophosphate + 5-O-(1-Carboxyvinyl)-3-phosphoshikimate (R03460, EC 2.5.1.19). Catalysed by 3-phosphoshikimate 1-carboxyvinyltransferase: aroA (MOJ78_12290).
7. 5-O-(1-Carboxyvinyl)-3-phosphoshikimate <=> Chorismate. 5-O-(1-Carboxyvinyl)-3-phosphoshikimate <=> Chorismate + Orthophosphate (R01714, EC 4.2.3.5). Catalysed by chorismate synthase: aroC (MOJ78_00100), aroC (MOJ78_12330).

Reaction sequence 13:
1. Acetyl-CoA + Oxaloacetate <=> Citrate. Reaction R00351 (citZ), as in step 1 of reaction sequence 9.
2. Citrate <=> cis-Aconitate. Reaction R01325 (acnA), as in step 2 of reaction sequence 9.
3. cis-Aconitate <=> Isocitrate. Reaction R01900 (acnA), as in step 2 of reaction sequence 9.
4. Isocitrate <=> Glyoxylate. Isocitrate <=> Succinate + Glyoxylate (R00479, EC 4.1.3.1). Catalysed by isocitrate/methylisocitrate lyase: aceA (MOJ78_13090).
5. Acetyl-CoA + Glyoxylate <=> (S)-Malate. (S)-Malate + CoA <=> Acetyl-CoA + H2O + Glyoxylate (R00472, EC 2.3.3.9). Catalysed by malate synthase: MOJ78_01225, MOJ78_06025.
6. (S)-Malate <=> Oxaloacetate. (S)-Malate + NAD+ <=> Oxaloacetate + NADH + H+ (R00342, EC 1.1.1.37). Catalysed by malate dehydrogenase: mdh (MOJ78_15160).

Reaction sequence 14 (genes listed for only part of it):
1. D-Fructose 6-phosphate <=> D-Glucosamine 6-phosphate. L-Glutamine + D-Fructose 6-phosphate <=> L-Glutamate + D-Glucosamine 6-phosphate (R00768, EC 2.6.1.16). Catalysed by glutamine---fructose-6-phosphate transaminase (isomerizing): glmS (MOJ78_01160).
2. D-Glucosamine 6-phosphate <=> alpha-D-Glucosamine 1-phosphate. alpha-D-Glucosamine 1-phosphate <=> D-Glucosamine 6-phosphate (R02060, EC 5.4.2.10). Catalysed by phosphoglucosamine mutase: glmM (MOJ78_01155).
3. alpha-D-Glucosamine 1-phosphate <=> N-Acetyl-alpha-D-glucosamine 1-phosphate. Acetyl-CoA + alpha-D-Glucosamine 1-phosphate <=> CoA + N-Acetyl-alpha-D-glucosamine 1-phosphate (R05332, EC 2.3.1.157). Catalysed by bifunctional UDP-N-acetylglucosamine pyrophosphorylase / glucosamine-1-phosphate N-acetyltransferase: glmU (MOJ78_00400).
4. N-Acetyl-alpha-D-glucosamine 1-phosphate <=> UDP-N-acetyl-alpha-D-glucosamine. UTP + N-Acetyl-alpha-D-glucosamine 1-phosphate <=> Diphosphate + UDP-N-acetyl-alpha-D-glucosamine (R00416, EC 2.7.7.23). Catalysed by bifunctional UDP-N-acetylglucosamine pyrophosphorylase / glucosamine-1-phosphate N-acetyltransferase: glmU.
5. UDP-N-acetyl-alpha-D-glucosamine <=> UDP-N-acetyl-3-(1-carboxyvinyl)-D-glucosamine. Reaction R00660.
6. UDP-N-acetyl-3-(1-carboxyvinyl)-D-glucosamine <=> UDP-N-acetylmuramate. UDP-N-acetylmuramate + NAD+ <=> UDP-N-acetyl-3-(1-carboxyvinyl)-D-glucosamine + NADH + H+ (R03191, EC 1.3.1.98). Catalysed by UDP-N-acetylmuramate dehydrogenase: murB (MOJ78_09360). Alternatively: UDP-N-acetylmuramate + NADP+ <=> UDP-N-acetyl-3-(1-carboxyvinyl)-D-glucosamine + NADPH + H+ (R03192, EC 1.3.1.98). Catalysed by UDP-N-acetylmuramate dehydrogenase: murB.

Reaction sequence 15 (genes listed for only part of it):
1. Chorismate <=> Anthranilate. Chorismate + Ammonia <=> Anthranilate + Pyruvate + H2O (R00985, EC 4.1.3.27). Catalysed by anthranilate synthase: MOJ78_07530. Alternatively: Chorismate + L-Glutamine <=> Anthranilate + Pyruvate + L-Glutamate (R00986, EC 4.1.3.27). Catalysed by anthranilate synthase: MOJ78_07530.
2. Anthranilate <=> N-(5-Phospho-D-ribosyl)anthranilate. N-(5-Phospho-D-ribosyl)anthranilate + Diphosphate <=> Anthranilate + 5-Phospho-alpha-D-ribose 1-diphosphate (R01073, EC 2.4.2.18). Catalysed by anthranilate phosphoribosyltransferase: trpD (MOJ78_12320).
3. N-(5-Phospho-D-ribosyl)anthranilate <=> 1-(2-Carboxyphenylamino)-1-deoxy-D-ribulose 5-phosphate. Reaction R03509.
4. 1-(2-Carboxyphenylamino)-1-deoxy-D-ribulose 5-phosphate <=> Indoleglycerol phosphate. 1-(2-Carboxyphenylamino)-1-deoxy-D-ribulose 5-phosphate <=> Indoleglycerol phosphate + CO2 + H2O (R03508, EC 4.1.1.48). Catalysed by indole-3-glycerol phosphate synthase: trpC (MOJ78_12315).
5. Indoleglycerol phosphate <=> L-Tryptophan. L-Serine + Indoleglycerol phosphate <=> L-Tryptophan + D-Glyceraldehyde 3-phosphate + H2O (R02722, EC 4.2.1.20). Catalysed by tryptophan synthase alpha chain: trpA (MOJ78_12300); tryptophan synthase beta chain: trpB (MOJ78_12305).

Reaction sequence 16 (genes listed for only part of it):
1. 2-Oxoglutarate + Enzyme N6-(lipoyl)lysine => [Dihydrolipoyllysine-residue succinyltransferase] S-succinyldihydrolipoyllysine. 2-Oxoglutarate + Thiamin diphosphate <=> 3-Carboxy-1-hydroxypropyl-ThPP + CO2 (R00621, EC 1.2.4.2). Catalysed by 2-oxoglutarate dehydrogenase E1 component: MOJ78_11705. Then: 3-Carboxy-1-hydroxypropyl-ThPP + Enzyme N6-(lipoyl)lysine <=> [Dihydrolipoyllysine-residue succinyltransferase] S-succinyldihydrolipoyllysine + Thiamin diphosphate (R03316, EC 1.2.4.2). Catalysed by 2-oxoglutarate dehydrogenase E1 component: MOJ78_11705. Alternatively: 2-Oxoglutarate + Enzyme N6-(lipoyl)lysine <=> [Dihydrolipoyllysine-residue succinyltransferase] S-succinyldihydrolipoyllysine + CO2 (R01700, EC 1.2.4.2). Catalysed by 2-oxoglutarate dehydrogenase E1 component: MOJ78_11705.
2. [Dihydrolipoyllysine-residue succinyltransferase] S-succinyldihydrolipoyllysine => Succinyl-CoA + Enzyme N6-(dihydrolipoyl)lysine. Succinyl-CoA + Enzyme N6-(dihydrolipoyl)lysine <=> CoA + [Dihydrolipoyllysine-residue succinyltransferase] S-succinyldihydrolipoyllysine (R02570, EC 2.3.1.61). Catalysed by 2-oxoglutarate dehydrogenase E2 component (dihydrolipoamide succinyltransferase): odhB (MOJ78_11710).
3. Enzyme N6-(dihydrolipoyl)lysine <=> Enzyme N6-(lipoyl)lysine. Enzyme N6-(dihydrolipoyl)lysine + NAD+ <=> Enzyme N6-(lipoyl)lysine + NADH + H+ (R07618, EC 1.8.1.4). Catalysed by dihydrolipoyl dehydrogenase: lpdA (MOJ78_04420), lpdA (MOJ78_09010), lpdA (MOJ78_13120).
* Alternative to steps 1-2: 2-Oxoglutarate <=> Succinyl-CoA. 2 Reduced ferredoxin + Succinyl-CoA + CO2 + 2 H+ <=> 2 Oxidized ferredoxin + 2-Oxoglutarate + CoA (R01197, EC 1.2.7.11, 1.2.7.3). Catalysed by 2-oxoglutarate/2-oxoacid ferredoxin oxidoreductase subunit alpha: MOJ78_10225; 2-oxoglutarate/2-oxoacid ferredoxin oxidoreductase subunit beta: MOJ78_10230.
4. Succinyl-CoA <=> Succinate. ATP + Succinate + CoA <=> ADP + Orthophosphate + Succinyl-CoA (R00405, EC 6.2.1.5). Catalysed by succinyl-CoA synthetase alpha subunit: sucD (MOJ78_09755); succinyl-CoA synthetase beta subunit: sucC (MOJ78_09750).
5. Succinate <=> Fumarate. Quinone + Succinate <=> Hydroquinone + Fumarate (R02164, EC 1.3.5.1). Catalysed by succinate dehydrogenase flavoprotein subunit: sdhA (MOJ78_14855); succinate dehydrogenase iron-sulfur subunit: sdhB (MOJ78_14850); succinate dehydrogenase cytochrome b subunit: MOJ78_14860.
6. Fumarate <=> (S)-Malate. Reaction R01082.
7. (S)-Malate <=> Oxaloacetate. Reaction R00342 (mdh), as in step 6 of reaction sequence 13.

Reaction sequence 17:
1. D-Fructose 6-phosphate + D-Glyceraldehyde 3-phosphate <=> D-Erythrose 4-phosphate + D-Xylulose 5-phosphate (R01067, EC 2.2.1.1). Catalysed by transketolase: tkt (MOJ78_10375).
2. D-Erythrose 4-phosphate + D-Fructose 6-phosphate <=> Sedoheptulose 7-phosphate + D-Glyceraldehyde 3-phosphate. Sedoheptulose 7-phosphate + D-Glyceraldehyde 3-phosphate <=> D-Erythrose 4-phosphate + D-Fructose 6-phosphate (R08575, EC 2.2.1.2). Catalysed by transaldolase: fsa (MOJ78_19690).
3. Sedoheptulose 7-phosphate + D-Glyceraldehyde 3-phosphate <=> D-Ribose 5-phosphate + D-Xylulose 5-phosphate (R01641, EC 2.2.1.1). Catalysed by transketolase: tkt.
4. D-Xylulose 5-phosphate <=> D-Ribulose 5-phosphate. D-Ribulose 5-phosphate <=> D-Xylulose 5-phosphate (R01529, EC 5.1.3.1). Catalysed by ribulose-phosphate 3-epimerase: rpe (MOJ78_09590).
5. D-Ribulose 5-phosphate <=> D-Ribose 5-phosphate. D-Ribose 5-phosphate <=> D-Ribulose 5-phosphate (R01056, EC 5.3.1.6). Catalysed by ribose 5-phosphate isomerase A: rpiA (MOJ78_20430).

Reaction sequence 18:
1. GTP <=> (8S)-3',8-Cyclo-7,8-dihydroguanosine 5'-triphosphate. GTP + S-Adenosyl-L-methionine + Reduced acceptor <=> (8S)-3',8-Cyclo-7,8-dihydroguanosine 5'-triphosphate + 5'-Deoxyadenosine + L-Methionine + Acceptor (R09394, EC 4.1.99.22). Catalysed by GTP 3',8-cyclase: moaA (MOJ78_16085).
2. (8S)-3',8-Cyclo-7,8-dihydroguanosine 5'-triphosphate <=> Precursor Z. (8S)-3',8-Cyclo-7,8-dihydroguanosine 5'-triphosphate + H2O <=> Precursor Z + Diphosphate (R11372, EC 4.6.1.17). Catalysed by cyclic pyranopterin monophosphate synthase: moaC (MOJ78_01865).
3. Precursor Z <=> Molybdopterin. Precursor Z + 2 Thiocarboxy-[sulfur-carrier protein] <=> Molybdopterin + 2 Sulfur-carrier protein (R09395, EC 2.8.1.12). Catalysed by molybdopterin synthase catalytic subunit: MOJ78_08420.
4. Molybdopterin <=> Adenylated molybdopterin. ATP + Molybdopterin <=> Diphosphate + Adenylated molybdopterin (R09726, EC 2.7.7.75). Catalysed by molybdopterin adenylyltransferase: MOJ78_15285.
5. Adenylated molybdopterin <=> Molybdoenzyme molybdenum cofactor. Adenylated molybdopterin + Molybdate <=> Molybdoenzyme molybdenum cofactor + AMP + H2O (R09735, EC 2.10.1.1). Catalysed by molybdopterin molybdotransferase: MOJ78_08410.

Reaction sequence 19 (genes listed for only part of it):
1. Oxaloacetate + Propanoyl-CoA <=> 2-Methylcitrate. 2-Methylcitrate + CoA <=> Propanoyl-CoA + Oxaloacetate + H2O (R00931, EC 2.3.3.5). Catalysed by 2-methylcitrate synthase: citZ.
2. 2-Methylcitrate <=> 2-Methyl-trans-aconitate. Reaction R11263.
3. 2-Methyl-trans-aconitate <=> (Z)-But-2-ene-1,2,3-tricarboxylate. Reaction R11264.
4. (Z)-But-2-ene-1,2,3-tricarboxylate <=> (2S,3R)-3-Hydroxybutane-1,2,3-tricarboxylate. (2S,3R)-3-Hydroxybutane-1,2,3-tricarboxylate <=> (Z)-But-2-ene-1,2,3-tricarboxylate + H2O (R04425, EC 4.2.1.99). Catalysed by aconitate hydratase A / 2-methylisocitrate dehydratase: acnA.
5. (2S,3R)-3-Hydroxybutane-1,2,3-tricarboxylate <=> Succinate. (2S,3R)-3-Hydroxybutane-1,2,3-tricarboxylate <=> Pyruvate + Succinate (R00409, EC 4.1.3.30). Catalysed by isocitrate/methylisocitrate lyase: aceA; methylisocitrate lyase: prpB (MOJ78_06195).
6. Succinate <=> Fumarate. Reaction R02164 (sdhA, sdhB, MOJ78_14860), as in step 5 of reaction sequence 16.
7. Fumarate <=> (S)-Malate. Reaction R01082.
8. (S)-Malate <=> Oxaloacetate. Reaction R00342 (mdh), as in step 6 of reaction sequence 13.

Reaction sequence 20:
1. D-Ribulose 5-phosphate + Formaldehyde <=> D-arabino-Hex-3-ulose 6-phosphate (R05338, EC 4.1.2.43). Catalysed by 3-hexulose-6-phosphate synthase: MOJ78_20470.
2. D-arabino-Hex-3-ulose 6-phosphate <=> D-Fructose 6-phosphate (R05339, EC 5.3.1.27). Catalysed by 6-phospho-3-hexuloisomerase: hxlB (MOJ78_20465).
3. D-Fructose 6-phosphate <=> D-Fructose 1,6-bisphosphate. Reaction R00756 (pfkA), as in step 3 of reaction sequence 6.
4. D-Fructose 1,6-bisphosphate <=> D-Glyceraldehyde 3-phosphate. Reaction R01068 (fba), as in step 4 of reaction sequence 6.

Reaction sequence 21 (genes listed for only part of it):
1. L-Histidine <=> Urocanate. L-Histidine <=> Urocanate + Ammonia (R01168, EC 4.3.1.3). Catalysed by histidine ammonia-lyase: hutH (MOJ78_04530).
2. Urocanate <=> 4-Imidazolone-5-propanoate. 4-Imidazolone-5-propanoate <=> Urocanate + H2O (R02914, EC 4.2.1.49). Catalysed by urocanate hydratase: hutU (MOJ78_04535).
3. 4-Imidazolone-5-propanoate <=> N-Formimino-L-glutamate. 4-Imidazolone-5-propanoate + H2O <=> N-Formimino-L-glutamate (R02288, EC 3.5.2.7). Catalysed by imidazolonepropionase: hutI (MOJ78_04540).
4. N-Formimino-L-glutamate <=> N-Formyl-L-glutamate. Reaction R02286.
5. N-Formyl-L-glutamate <=> L-Glutamate. Reaction R00525.
* Alternative to steps 4-5: N-Formimino-L-glutamate <=> L-Glutamate. N-Formimino-L-glutamate + H2O <=> L-Glutamate + Formamide (R02285, EC 3.5.3.8). Catalysed by formiminoglutamase: hutG (MOJ78_04545).

Reaction sequence 22 (genes listed for only part of it):
1. L-Valine <=> 3-Methyl-2-oxobutanoic acid. Reaction R01214 (ilvE), as in step 5 of reaction sequence 2.
2. 3-Methyl-2-oxobutanoic acid <=> 2-Dehydropantoate. 5,10-Methylenetetrahydrofolate + 3-Methyl-2-oxobutanoic acid + H2O <=> Tetrahydrofolate + 2-Dehydropantoate (R01226, EC 2.1.2.11). Catalysed by 3-methyl-2-oxobutanoate hydroxymethyltransferase: panB (MOJ78_12195).
3. 2-Dehydropantoate <=> (R)-Pantoate. Reaction R02472.
4. New starting compound: L-Aspartate <=> beta-Alanine. L-Aspartate <=> beta-Alanine + CO2 (R00489, EC 4.1.1.11). Catalysed by aspartate 1-decarboxylase: panD (MOJ78_12185).
5. (R)-Pantoate + beta-Alanine <=> Pantothenate. ATP + (R)-Pantoate + beta-Alanine <=> AMP + Diphosphate + Pantothenate (R02473, EC 6.3.2.1). Catalysed by pantoate--beta-alanine ligase: panC (MOJ78_12190).

Reaction sequence 23 (genes listed for only part of it):
1. Pantothenate <=> D-4'-Phosphopantothenate. Reaction R03018.
2. D-4'-Phosphopantothenate <=> (R)-4'-Phosphopantothenoyl-L-cysteine. CTP + D-4'-Phosphopantothenate + L-Cysteine <=> CMP + Diphosphate + (R)-4'-Phosphopantothenoyl-L-cysteine (R04231, EC 6.3.2.5). Catalysed by phosphopantothenoylcysteine decarboxylase / phosphopantothenate---cysteine ligase: coaBC (MOJ78_09550).
3. (R)-4'-Phosphopantothenoyl-L-cysteine <=> Pantetheine 4'-phosphate. (R)-4'-Phosphopantothenoyl-L-cysteine <=> Pantetheine 4'-phosphate + CO2 (R03269, EC 4.1.1.36). Catalysed by phosphopantothenoylcysteine decarboxylase / phosphopantothenate---cysteine ligase: coaBC.
4. Pantetheine 4'-phosphate <=> Dephospho-CoA. ATP + Pantetheine 4'-phosphate <=> Diphosphate + Dephospho-CoA (R03035, EC 2.7.7.3). Catalysed by pantetheine-phosphate adenylyltransferase: coaD (MOJ78_09235).
5. Dephospho-CoA <=> CoA. ATP + Dephospho-CoA <=> ADP + CoA (R00130, EC 2.7.1.24). Catalysed by dephospho-CoA kinase: coaE (MOJ78_15125).

Reaction sequence 24:
1. Glycine + Lipoylprotein <=> [Protein]-S8-aminomethyldihydrolipoyllysine + CO2 (R03425, EC 1.4.4.2). Catalysed by glycine cleavage system P protein (glycine dehydrogenase) subunit 1: gcvPA (MOJ78_13450); glycine cleavage system P protein (glycine dehydrogenase) subunit 2: gcvPB (MOJ78_13445).
2. [Protein]-S8-aminomethyldihydrolipoyllysine + Tetrahydrofolate <=> Dihydrolipoylprotein + 5,10-Methylenetetrahydrofolate + Ammonia (R04125, EC 2.1.2.10). Catalysed by glycine cleavage system T protein (aminomethyltransferase): gcvT (MOJ78_13455).
3. Dihydrolipoylprotein <=> Lipoylprotein. Dihydrolipoylprotein + NAD+ <=> Lipoylprotein + NADH + H+ (R03815, EC 1.8.1.4). Catalysed by dihydrolipoyl dehydrogenase: lpdA.
4. From the substrate of step 2: Glycine + Tetrahydrofolate <=> Ammonia + 5,10-Methylenetetrahydrofolate. Glycine + Tetrahydrofolate + NAD+ <=> 5,10-Methylenetetrahydrofolate + Ammonia + CO2 + NADH + H+ (R01221, EC 1.4.1.27). Catalysed by glycine cleavage system P protein (glycine dehydrogenase) subunit 1: gcvPA; glycine cleavage system P protein (glycine dehydrogenase) subunit 2: gcvPB; dihydrolipoyl dehydrogenase: lpdA; glycine cleavage system T protein (aminomethyltransferase): gcvT; glycine cleavage system H protein: gcvH (MOJ78_17220).

Reaction sequence 25 (genes listed for only part of it):
1. IMP <=> N6-(1,2-Dicarboxyethyl)-AMP. Reaction R01135.
2. N6-(1,2-Dicarboxyethyl)-AMP <=> AMP. N6-(1,2-Dicarboxyethyl)-AMP <=> Fumarate + AMP (R01083, EC 4.3.2.2). Catalysed by adenylosuccinate lyase: purB.
3. AMP <=> ADP. ATP + AMP <=> 2 ADP (R00127, EC 2.7.4.3). Catalysed by adenylate kinase: MOJ78_00955.
4. ADP <=> ATP. ATP + NDP <=> ADP + Nucleoside triphosphate (R00331, EC 2.7.4.6). Catalysed by nucleoside-diphosphate kinase: ndk (MOJ78_12340).

Reaction sequence 26 (genes listed for only part of it):
1. 3-Methyl-2-oxobutanoic acid + Acetyl-CoA <=> alpha-Isopropylmalate. Reaction R01213.
2. alpha-Isopropylmalate => (2R,3S)-3-Isopropylmalate. alpha-Isopropylmalate <=> 2-Isopropylmaleate + H2O (R03968, EC 4.2.1.33). Catalysed by 3-isopropylmalate/(R)-2-methylmalate dehydratase large subunit: leuC (MOJ78_01820). Then: (2R,3S)-3-Isopropylmalate <=> 2-Isopropylmaleate + H2O (R04001, EC 4.2.1.33). Catalysed by 3-isopropylmalate/(R)-2-methylmalate dehydratase large subunit: leuC.
3. (2R,3S)-3-Isopropylmalate <=> 4-Methyl-2-oxopentanoate. (2R,3S)-3-Isopropylmalate + NAD+ <=> (2S)-2-Isopropyl-3-oxosuccinate + NADH + H+ (R04426, EC 1.1.1.85). Catalysed by 3-isopropylmalate dehydrogenase: leuB (MOJ78_01815). Then: 4-Methyl-2-oxopentanoate + CO2 <=> (2S)-2-Isopropyl-3-oxosuccinate (R01652). Non-enzymatic.

Reaction sequence 27:
1. Pyruvate + Thiamin diphosphate => 2-(alpha-Hydroxyethyl)thiamine diphosphate. Pyruvate + Thiamin diphosphate <=> 2-(alpha-Hydroxyethyl)thiamine diphosphate + CO2 (R00014, EC 1.2.4.1, 2.2.1.6). Catalysed by pyruvate dehydrogenase E1 component subunit alpha: pdhA (MOJ78_04405), pdhA (MOJ78_08995); pyruvate dehydrogenase E1 component subunit beta: MOJ78_04410; acetolactate synthase I/III small subunit: ilvN.
2. 2-(alpha-Hydroxyethyl)thiamine diphosphate + Enzyme N6-(lipoyl)lysine <=> [Dihydrolipoyllysine-residue acetyltransferase] S-acetyldihydrolipoyllysine + Thiamin diphosphate (R03270, EC 1.2.4.1). Catalysed by pyruvate dehydrogenase E1 component subunit alpha: pdhA; pyruvate dehydrogenase E1 component subunit beta: MOJ78_04410.
3. [Dihydrolipoyllysine-residue acetyltransferase] S-acetyldihydrolipoyllysine => Acetyl-CoA + Enzyme N6-(dihydrolipoyl)lysine. Acetyl-CoA + Enzyme N6-(dihydrolipoyl)lysine <=> CoA + [Dihydrolipoyllysine-residue acetyltransferase] S-acetyldihydrolipoyllysine (R02569, EC 2.3.1.12). Catalysed by pyruvate dehydrogenase E2 component (dihydrolipoyllysine-residue acetyltransferase): MOJ78_09005.
* Alternative to steps 1-3: Pyruvate <=> Acetyl-CoA. Pyruvate + CoA + NAD+ <=> Acetyl-CoA + CO2 + NADH + H+ (R00209, EC 1.2.1.104). Catalysed by pyruvate dehydrogenase E1 component subunit alpha: pdhA; pyruvate dehydrogenase E1 component subunit beta: MOJ78_04410; dihydrolipoyl dehydrogenase: lpdA; pyruvate dehydrogenase E2 component (dihydrolipoyllysine-residue acetyltransferase): MOJ78_09005. Alternatively: 2 Reduced ferredoxin + Acetyl-CoA + CO2 + 2 H+ <=> 2 Oxidized ferredoxin + Pyruvate + CoA (R01196, EC 1.2.7.11). Catalysed by 2-oxoglutarate/2-oxoacid ferredoxin oxidoreductase subunit alpha: MOJ78_10225; 2-oxoglutarate/2-oxoacid ferredoxin oxidoreductase subunit beta: MOJ78_10230.
4. Enzyme N6-(dihydrolipoyl)lysine <=> Enzyme N6-(lipoyl)lysine. Reaction R07618 (lpdA), as in step 3 of reaction sequence 16.

Reaction sequence 28:
1. Carbamoyl phosphate + L-Ornithine <=> L-Citrulline. Carbamoyl phosphate + L-Ornithine <=> Orthophosphate + L-Citrulline (R01398, EC 2.1.3.3). Catalysed by ornithine carbamoyltransferase: argF (MOJ78_06820).
2. L-Citrulline + L-Aspartate <=> N-(L-Arginino)succinate. ATP + L-Citrulline + L-Aspartate <=> AMP + Diphosphate + N-(L-Arginino)succinate (R01954, EC 6.3.4.5). Catalysed by argininosuccinate synthase: MOJ78_01395.
3. N-(L-Arginino)succinate <=> L-Arginine + Fumarate. N-(L-Arginino)succinate <=> Fumarate + L-Arginine (R01086, EC 4.3.2.1). Catalysed by argininosuccinate lyase: argH (MOJ78_01400).

Reaction sequence 29:
1. Octanoyl-[acp] <=> [Glycine cleavage system H]-N6-octanoyl-L-lysine. Octanoyl-[acp] + Glycine cleavage system H <=> [Glycine cleavage system H]-N6-octanoyl-L-lysine + Acyl-carrier protein (R12428, EC 2.3.1.181). Catalysed by lipoyl(octanoyl) transferase: MOJ78_13330.
2. [Glycine cleavage system H]-N6-octanoyl-L-lysine <=> Dihydrolipoylprotein. [Glycine cleavage system H]-N6-octanoyl-L-lysine + [Fe-S] cluster scaffold protein carrying a [4Fe-4S]2+ cluster + 2 S-Adenosyl-L-methionine + 2 Reduced [2Fe-2S] ferredoxin + 8 H+ <=> Dihydrolipoylprotein + [Fe-S] cluster scaffold protein + 2 Hydrogen sulfide + 4 Fe2+ + 2 L-Methionine + 2 5'-Deoxyadenosine + 2 Oxidized [2Fe-2S] ferredoxin (R12424, EC 2.8.1.8). Catalysed by lipoyl synthase: lipA (MOJ78_17040).
3. Dihydrolipoylprotein <=> Enzyme N6-(dihydrolipoyl)lysine. Dihydrolipoylprotein + Lipoyl-carrier protein E2 <=> Glycine cleavage system H + Enzyme N6-(dihydrolipoyl)lysine (R12432, EC 2.3.1.204). Catalysed by lipoyl-[GcvH]:protein N-lipoyltransferase: MOJ78_19850.

Reaction sequence 30:
1. L-Serine <=> O-Acetyl-L-serine. L-Serine + Acetyl-CoA <=> O-Acetyl-L-serine + CoA (R00586, EC 2.3.1.30). Catalysed by serine O-acetyltransferase: cysE (MOJ78_00735).
2. O-Acetyl-L-serine + Hydrogen sulfide <=> L-Cysteine. O-Acetyl-L-serine + Hydrogen sulfide <=> L-Cysteine + Acetate (R00897, EC 2.5.1.47). Catalysed by cysteine synthase: cysK (MOJ78_00530), cysK (MOJ78_15595).

Reaction sequence 31 (genes listed for only part of it):
1. L-Glutamate <=> L-Glutamyl 5-phosphate. ATP + L-Glutamate <=> ADP + L-Glutamyl 5-phosphate (R00239, EC 2.7.2.11). Catalysed by glutamate 5-kinase: proB (MOJ78_02340).
2. L-Glutamyl 5-phosphate <=> L-Glutamate 5-semialdehyde. Reaction R03313.
3. L-Glutamate 5-semialdehyde <=> (S)-1-Pyrroline-5-carboxylate. L-Glutamate 5-semialdehyde <=> (S)-1-Pyrroline-5-carboxylate + H2O (R03314). Non-enzymatic.
4. (S)-1-Pyrroline-5-carboxylate <=> L-Proline. L-Proline + NADP+ <=> (S)-1-Pyrroline-5-carboxylate + NADPH + H+ (R01251, EC 1.5.1.2). Catalysed by pyrroline-5-carboxylate reductase: proC (MOJ78_02335), proC (MOJ78_11195), proC (MOJ78_12970).

Reaction sequence 32 (genes listed for only part of it):
1. Phosphatidate <=> CDP-diacylglycerol. Reaction R01799.
2. CDP-diacylglycerol <=> Phosphatidylserine. CDP-diacylglycerol + L-Serine <=> CMP + Phosphatidylserine (R01800, EC 2.7.8.8). Catalysed by CDP-diacylglycerol---serine O-phosphatidyltransferase: pssA (MOJ78_14165).
3. Phosphatidylserine <=> Phosphatidylethanolamine. Phosphatidylserine <=> Phosphatidylethanolamine + CO2 (R02055, EC 4.1.1.65). Catalysed by phosphatidylserine decarboxylase: asd (MOJ78_03810).

Reaction sequence 33 (genes listed for only part of it):
1. GTP <=> Formamidopyrimidine nucleoside triphosphate. Reaction R00428 (folE), as in step 1 of reaction sequence 8.
2. Formamidopyrimidine nucleoside triphosphate <=> 2,5-Diaminopyrimidine nucleoside triphosphate. Reaction R05046 (folE), as in step 2 of reaction sequence 8.
3. 2,5-Diaminopyrimidine nucleoside triphosphate <=> 2,5-Diamino-6-(5'-triphosphoryl-3',4'-trihydroxy-2'-oxopentyl)-amino-4-oxopyrimidine. Reaction R05048 (folE), as in step 3 of reaction sequence 8.
4. 2,5-Diamino-6-(5'-triphosphoryl-3',4'-trihydroxy-2'-oxopentyl)-amino-4-oxopyrimidine <=> 7,8-Dihydroneopterin 3'-triphosphate. Reaction R04639 (folE), as in step 4 of reaction sequence 8.
5. 7,8-Dihydroneopterin 3'-triphosphate <=> Dihydroneopterin phosphate. Reaction R04638.
6. Dihydroneopterin phosphate <=> 7,8-Dihydroneopterin. Reaction R04621.
7. 7,8-Dihydroneopterin <=> 6-(Hydroxymethyl)-7,8-dihydropterin. 7,8-Dihydroneopterin <=> Glycolaldehyde + 6-(Hydroxymethyl)-7,8-dihydropterin (R03504, EC 4.1.2.25). Catalysed by 7,8-dihydroneopterin aldolase/epimerase/oxygenase: folB (MOJ78_00560).
8. 6-(Hydroxymethyl)-7,8-dihydropterin <=> 6-Hydroxymethyl-7,8-dihydropterin diphosphate. ATP + 6-(Hydroxymethyl)-7,8-dihydropterin <=> AMP + 6-Hydroxymethyl-7,8-dihydropterin diphosphate (R03503, EC 2.7.6.3). Catalysed by 2-amino-4-hydroxy-6-hydroxymethyldihydropteridine diphosphokinase: folK (MOJ78_00565).
9. From the product of step 7: 6-(Hydroxymethyl)-7,8-dihydropterin <=> Dihydropteroate. 6-(Hydroxymethyl)-7,8-dihydropterin + 4-Aminobenzoate <=> Dihydropteroate + H2O (R03066, EC 2.5.1.15). Catalysed by dihydropteroate synthase: folP (MOJ78_00555).
10. From the product of step 8: 6-Hydroxymethyl-7,8-dihydropterin diphosphate <=> Dihydropteroate. 6-Hydroxymethyl-7,8-dihydropterin diphosphate + 4-Aminobenzoate <=> Diphosphate + Dihydropteroate (R03067, EC 2.5.1.15). Catalysed by dihydropteroate synthase: folP.
11. Dihydropteroate <=> Dihydrofolate. ATP + Dihydropteroate + L-Glutamate <=> ADP + Orthophosphate + Dihydrofolate (R02237, EC 6.3.2.12, 6.3.2.17). Catalysed by dihydrofolate synthase / folylpolyglutamate synthase: MOJ78_14670.
12. Dihydrofolate <=> Tetrahydrofolate. Tetrahydrofolate + NAD+ <=> Dihydrofolate + NADH + H+ (R00936, EC 1.5.1.3). Catalysed by dihydrofolate reductase: MOJ78_10870. Alternatively: Tetrahydrofolate + NADP+ <=> Dihydrofolate + NADPH + H+ (R00939, EC 1.5.1.3). Catalysed by dihydrofolate reductase: MOJ78_10870.

Reaction sequence 34 (genes listed for only part of it):
1. beta-D-Glucose 6-phosphate <=> D-Glucono-1,5-lactone 6-phosphate. Reaction R02736 or R10907.
2. D-Glucono-1,5-lactone 6-phosphate <=> 6-Phospho-D-gluconate. Reaction R02035.
3. 6-Phospho-D-gluconate <=> D-Ribulose 5-phosphate. 6-Phospho-D-gluconate + NADP+ <=> D-Ribulose 5-phosphate + CO2 + NADPH + H+ (R01528, EC 1.1.1.44). Catalysed by 6-phosphogluconate dehydrogenase: gnd (MOJ78_04230). Alternatively: 6-Phospho-D-gluconate + NAD+ <=> D-Ribulose 5-phosphate + CO2 + NADH + H+ (R10221, EC 1.1.1.343). Catalysed by 6-phosphogluconate dehydrogenase: gnd.
4. D-Ribulose 5-phosphate <=> D-Xylulose 5-phosphate. Reaction R01529 (rpe), as in step 4 of reaction sequence 17.
5. From the product of step 3: D-Ribulose 5-phosphate <=> D-Ribose 5-phosphate. Reaction R01056 (rpiA), as in step 5 of reaction sequence 17.
6. D-Ribose 5-phosphate + D-Xylulose 5-phosphate <=> Sedoheptulose 7-phosphate + D-Glyceraldehyde 3-phosphate. Reaction R01641 (tkt), as in step 3 of reaction sequence 17.
7. Sedoheptulose 7-phosphate + D-Glyceraldehyde 3-phosphate <=> D-Erythrose 4-phosphate + D-Fructose 6-phosphate. Reaction R08575 (fsa), as in step 2 of reaction sequence 17.
8. D-Erythrose 4-phosphate + D-Xylulose 5-phosphate <=> D-Fructose 6-phosphate + D-Glyceraldehyde 3-phosphate. Reaction R01067 (tkt), as in step 1 of reaction sequence 17.
9. D-Fructose 6-phosphate <=> alpha-D-Glucose 6-phosphate. Reaction R13199 (MOJ78_16835), as in step 2 of reaction sequence 6.
10. alpha-D-Glucose 6-phosphate <=> beta-D-Glucose 6-phosphate (R02739, EC 5.3.1.9). Catalysed by glucose-6-phosphate isomerase: MOJ78_16835.

Reaction sequence 35 (genes listed for only part of it):
1. L-Glutamate <=> L-Glutamyl-tRNA(Glu). tRNA(Glu) + L-Glutamate + ATP <=> L-Glutamyl-tRNA(Glu) + Diphosphate + AMP (R05578, EC 6.1.1.24). Catalysed by nondiscriminating glutamyl-tRNA synthetase: gltX (MOJ78_00730).
2. L-Glutamyl-tRNA(Glu) <=> (S)-4-Amino-5-oxopentanoate. L-Glutamyl-tRNA(Glu) + NADPH + H+ <=> (S)-4-Amino-5-oxopentanoate + tRNA(Glu) + NADP+ (R04109, EC 1.2.1.70). Catalysed by glutamyl-tRNA reductase: hemA (MOJ78_14725).
3. (S)-4-Amino-5-oxopentanoate <=> 5-Aminolevulinate. Reaction R02272.
4. 5-Aminolevulinate <=> Porphobilinogen. 2 5-Aminolevulinate <=> Porphobilinogen + 2 H2O (R00036, EC 4.2.1.24). Catalysed by porphobilinogen synthase: hemB (MOJ78_14705).
5. Porphobilinogen <=> Hydroxymethylbilane. 4 Porphobilinogen + H2O <=> Hydroxymethylbilane + 4 Ammonia (R00084, EC 2.5.1.61). Catalysed by hydroxymethylbilane synthase: hemC (MOJ78_14715).
6. Hydroxymethylbilane <=> Uroporphyrinogen III. Reaction R03165.
7. Uroporphyrinogen III <=> Coproporphyrinogen III. Uroporphyrinogen III <=> Coproporphyrinogen III + 4 CO2 (R03197, EC 4.1.1.37). Catalysed by uroporphyrinogen decarboxylase: hemE (MOJ78_04120).
8. Coproporphyrinogen III <=> Protoporphyrinogen IX. Coproporphyrinogen III + Oxygen <=> Protoporphyrinogen IX + 2 CO2 + 2 H2O (R03220, EC 1.3.3.3). Catalysed by coproporphyrinogen III oxidase: hemF (MOJ78_20175). Alternatively: Coproporphyrinogen III + 2 S-Adenosyl-L-methionine <=> Protoporphyrinogen IX + 2 CO2 + 2 L-Methionine + 2 5'-Deoxyadenosine (R06895, EC 1.3.98.3). Catalysed by oxygen-independent coproporphyrinogen III oxidase: hemW (MOJ78_14035).
9. Protoporphyrinogen IX <=> Protoporphyrin. Protoporphyrinogen IX + 3 Oxygen <=> Protoporphyrin + 3 Hydrogen peroxide (R03222, EC 1.3.3.4). Catalysed by protoporphyrinogen/coproporphyrinogen III oxidase: hemY (MOJ78_04130).
10. Protoporphyrin <=> Heme. Protoporphyrin + Fe2+ <=> Heme + 2 H+ (R00310, EC 4.98.1.1). Catalysed by protoporphyrin/coproporphyrin ferrochelatase: hemH (MOJ78_04125).

Reaction sequence 36 (genes listed for only part of it):
1. Malonyl-[acyl-carrier protein] <=> Malonyl-[acp] methyl ester. Reaction R09543.
2. Malonyl-[acp] methyl ester <=> 3-Ketoglutaryl-[acp] methyl ester. Malonyl-[acp] methyl ester + Malonyl-[acyl-carrier protein] <=> 3-Ketoglutaryl-[acp] methyl ester + CO2 + Acyl-carrier protein (R10115, EC 2.3.1.179). Catalysed by 3-oxoacyl-[acyl-carrier-protein] synthase II: fabF.
3. 3-Ketoglutaryl-[acp] methyl ester <=> 3-Hydroxyglutaryl-[acp] methyl ester. 3-Ketoglutaryl-[acp] methyl ester + NADPH + H+ <=> 3-Hydroxyglutaryl-[acp] methyl ester + NADP+ (R10116, EC 1.1.1.100). Catalysed by 3-oxoacyl-[acyl-carrier protein] reductase: MOJ78_10165.

Name of this pathway: Metabolic pathways - Alkalihalobacillus sp. AL-G
KEGG pathway alkg01100
